AGORA 1.03 Bacteroides eggerthii DSM 20697: genome-scale metabolic model of Bacteroides eggerthii DSM 20697
AGORA reconstructs the metabolism of human gut microbes semi-automatically (Magnusdottir et al. 2017, PMID 27893703).

The model has 1185 reactions, 1040 metabolites and 697 genes. Metabolites by compartment: cytosol 911, extracellular space 129.

Subsystems (reactions, genes):
- Exchange/demand reaction: 141, 105
- Glycerophospholipid metabolism: 126, 22
- Fatty acid synthesis: 117, 10
- Transport, extracellular: 99, 50
- Nucleotide interconversion: 63, 29
- Cell wall biosynthesis: 40, 21
- Folate metabolism: 30, 20
- Glycolysis/gluconeogenesis: 25, 27
- Valine, leucine, and isoleucine metabolism: 24, 12
- Starch and sucrose metabolism: 22, 17
- Aminosugar metabolism: 19, 31
- Arginine and proline metabolism: 19, 18
- Citric acid cycle: 18, 16
- Peptide metabolism: 18, 4
- Pentose phosphate pathway: 18, 15
- Biotin metabolism: 17, 7
- Glycine, serine, alanine, and threonine metabolism: 17, 23
- Heparan sulfate degradation: 16, 0
- NAD metabolism: 16, 12
- Methionine and cysteine metabolism: 15, 14
- Pyrimidine synthesis: 15, 18
- Pentose and glucuronate interconversions: 14, 19
- Vitamin B12 metabolism: 14, 7
- Histidine metabolism: 14, 10
- Vitamin B2 metabolism: 13, 12
- Phenylalanine metabolism: 13, 10
- Fructose and mannose metabolism: 13, 13
- Pyruvate metabolism: 12, 11
- Purine synthesis: 12, 12
- Vitamin B6 metabolism: 11, 7
- Purine catabolism: 11, 7
- Lipopolysaccharide biosynthesis: 11, 11
- CoA synthesis: 10, 9
- Alanine and aspartate metabolism: 10, 20
- Tryptophan metabolism: 10, 11
- Reactions with no subsystem: 10, 23
- Terpenoid backbone biosynthesis: 10, 8
- Pyrimidine catabolism: 9, 7
- Thiamine metabolism: 8, 10
- Ubiquinone and other terpenoid-quinone biosynthesis: 8, 6
- Glutamate metabolism: 8, 11
- Lysine metabolism: 7, 5
- Heme synthesis: 6, 1
- Glyoxylate and dicarboxylate metabolism: 6, 3
- Tyrosine metabolism: 6, 2
- Propanoate metabolism: 5, 6
- Urea cycle: 4, 3
- Nucleotide salvage pathway: 4, 3
- Sulfur metabolism: 4, 3
- Galactose metabolism: 4, 18
- Bile acid metabolism: 4, 1
- Inositol phosphate metabolism: 4, 2
- Unassigned: 4, 5
- Fatty acid oxidation: 3, 4
- Butanoate metabolism: 3, 5
- ROS detoxification: 3, 4
- Miscellaneous: 2, 0
- Plant polysaccharide degradation: 2, 3
- Cholesterol metabolism: 2, 2
- Nucleotide sugar metabolism: 2, 6
- tRNA Charging: 2, 1
- Others: 2, 1
- Aminobenzoate degradation: 1, 2
- Tropane, piperidine and pyridine alkaloid biosynthesis: 1, 0
- Methane metabolism: 1, 0
- Glutathione metabolism: 1, 4
- beta-Alanine metabolism: 1, 1
- Nitrogen metabolism: 1, 0
- Benzoate degradation: 1, 1
- Tetrahydrobiopterin metabolism: 1, 1
- Squalene and cholesterol synthesis: 1, 1
- Lipoate metabolism: 1, 1

Biomass reaction biomass525: 0.0078094 acyl carrier protein + 0.092476 Peptidoglycan polymer (n subunits) + 0.50006 L-alanine + 0.0078094 S-Adenosyl-L-methionine + 0.28827 L-argininium(1+) + 0.23468 L-asparagine + 0.23468 L-aspartate(1-) + 40.1701 ATP + 0.0078094 calcium(2+) + 0.0078094 Chloride + 0.0078094 Coenzyme A + 0.0078094 Co2+ + 0.12988 CTP + 0.0078094 Cu2+ + 0.08898 L-cysteine + 0.011747 dATP + 0.011747 dCTP + 0.011747 dGTP + DNA replication + 0.011747 dTTP + 0.0078094 Flavin adenine dinucleotide oxidized + 0.0078094 Fe2+ + 0.0078094 Fe3+ + 0.25601 L-glutamine + 0.25601 L-glutamate(1-) + 0.5958 Glycine + 0.2091 GTP + 34.7965 Water + 0.092623 L-histidine + 0.28255 L-isoleucine + 0.0078094 potassium + 0.43866 L-leucine + 0.33355 L-lysinium(1+) + 0.14934 L-methionine + 0.0078094 magnesium + 0.0078094 Mn2+ + 0.0078094 Nicotinamide adenine dinucleotide + 0.0078094 Nicotinamide adenine dinucleotide phosphate + 0.18056 L-phenylalanine + 0.21543 L-proline + Protein biosynthesis + 0.0078094 Pyridoxal 5-phosphate + 0.0078094 Riboflavin + RNA transcription + 0.2097 L-serine + 0.0078094 sulfate + 0.24665 L-threonine + 0.055157 L-tryptophan + 0.13425 L-tyrosine + 0.092476 Undecaprenyl diphosphate + 0.14027 UTP + 0.4116 L-valine + 0.0078094 Zinc => 0.092476 Peptidoglycan polymer (n-1 subunits) + 40 ADP + 0.0078094 apoprotein + Produced biomass + 40 proton + 39.9922 hydrogenphosphate + 0.6024 Diphosphate